Path2Models BMID000000142394: Nitrotoluene degradation
Organism: Acinetobacter baumannii D1279779
3 reactions and 1 gene.
The model assigns no subsystems; reactions are grouped by the KEGG pathway of their KEGG reaction, so a group may be only a fragment of its pathway. Arrows are two-way because the pipeline did not curate directions.

- H2O + 2-hydroxylamino-4,6-dinitrotoluene + 2 NAD(+) ⇌ 2 H(+) + 2 NADH(2-) + 2,4,6-trinitrotoluene in the intracellular. R08042 (EC 1.-.-.-), encoded by ABD1_21100.
- 2 H(+) + 2 NADH(2-) + 2,4,6-trinitrotoluene ⇌ 4-hydroxylamino-2,6-dinitrotoluene + H2O + 2 NAD(+) in the intracellular. R08017 (EC 1.-.-.-), encoded by ABD1_21100.
- 2 H(+) + 2,4,6-trinitrotoluene + 2 NADPH ⇌ 4-hydroxylamino-2,6-dinitrotoluene + H2O + 2 NADP(+) in the intracellular. R08014 (EC 1.-.-.-, 1.7.1.-), encoded by ABD1_21100.